One subsystem of SRR9220011.asm1 (Gibbons-Lab/2021_microbiome_course_data), a genome-scale metabolic model of an organism or community that the file does not name: 11 reactions and 9 genes.
The model file names no subsystems; reactions are grouped by the subsystem or pathway that their identifiers have in BiGG, VMH, KEGG or MetaCyc, so a group may be only a fragment of its pathway.

- H2O + Salicin 6-phosphate <=> 2-(Hydroxymethyl)phenol + Beta D glucose 6 phosphate in the cytosol. Salicin 6-phosphate glucohydrolase, encoded by k141_73_24.
- Acetyl phosphate + H2O => Acetate + H+ + Phosphate in the cytosol. Acylphosphatase (2), encoded by k141_217_157.
- Acetate + ATP + CoA => Acetyl-CoA + AMP + Diphosphate in the cytosol. Acetyl-CoA synthetase, encoded by k141_43_135.
- Isocitrate + NADP+ <=> H+ + NADPH + Oxalosuccinate in the cytosol. Isocitrate:NADP+ oxidoreductase (decarboxylating), encoded by k141_217_5.
- H+ + Oxalosuccinate => 2-Oxoglutarate + CO2 in the cytosol. Oxalosuccinate carboxy-lyase (2-oxoglutarate-forming), encoded by k141_217_5.
- L-Lactate + Menaquinone 7 => Menaquinol 7 + Pyruvate in the cytosol. Lactate-quinone oxidoreductase, encoded by k141_106_20.
- H2O + Menaquinone 7 + Pyruvate => Acetate + CO2 + Menaquinol 7 in the cytosol. Pyruvate:menaquinone oxidoreductase, encoded by k141_9_5.
- L-Malate + Menaquinone 7 => Menaquinol 7 + Oxaloacetate in the cytosol. Malate dehydrogenase (menaquinone 7 as acceptor), encoded by k141_106_20.
- ATP + Sedoheptulose 7-phosphate => ADP + Sedoheptulose 1,7-bisphosphate + H+ in the cytosol. Phosphofructokinase (s7p), encoded by k141_3_18.
- Glyceraldehyde 3-phosphate + NAD+ + Phosphate => 3-Phospho-D-glyceroyl phosphate + NADH + H+ in the cytosol. Glyceraldehyde-3-phosphate dehydrogenase, encoded by k141_1_10.
- 3-Phospho-D-glyceroyl phosphate + NADPH + H+ => Glyceraldehyde 3-phosphate + NADP+ + Phosphate in the cytosol. Glyceraldehyde-3-phosphate dehydrogenase (NADP), encoded by k141_270_5.

Genes: k141_73_24, k141_43_135, k141_217_157, k141_1_10, k141_270_5, k141_217_5, k141_106_20, k141_3_18, k141_9_5

Subsystem: Energy Production and Conversion